Vitamin B6 metabolism in Campylobacter jejuni subsp jejuni DFVF1099
Subsystem of AGORA2 Campylobacter jejuni subsp jejuni DFVF1099, a genome-scale metabolic model of Campylobacter jejuni subsp jejuni DFVF1099, version 2.01. It holds 5 reactions and 4 genes.

- 3-Amino-2-oxopropyl phosphate + 1-deoxy-D-xylulose 5-phosphate → 2 Water + proton + Pyridoxine 5-phosphate + hydrogenphosphate in the cytosol. pyridoxine 5-phosphate synthase (EC 2.6.99.2), encoded by 691336.3.1366.peg.
- Glyceraldehyde 3-phosphate + L-glutamine + D-ribulose 5-phosphate(2-) → L-glutamate + 3 Water + proton + hydrogenphosphate + Pyridoxal 5-phosphate in the cytosol. Pyridoxine biosynthesis glutamine amidotransferase (EC 2.4.2.-), no gene assigned.
- L-glutamate + 2-Oxo-3-hydroxy-4-phosphobutanoate ⇌ 2-Oxoglutarate + O-Phospho-4-hydroxy-L-threonine in the cytosol. O-Phospho-4-hydroxy-L-threonine:2-oxoglutarate aminotransferase (EC 2.6.1.52), encoded by 691336.3.69.peg.
- Water + O-Phospho-4-hydroxy-L-threonine → 4-Hydroxy-L-threonine + hydrogenphosphate in the cytosol. 4-Hydroxy-L-threonine synthase (EC 4.2.3.1), encoded by CSQ_RS00780.
- Nicotinamide adenine dinucleotide + O-Phospho-4-hydroxy-L-threonine ⇌ 2-Amino-3-oxo-4-phosphonooxybutyrate + proton + Nicotinamide adenine dinucleotide - reduced in the cytosol. NAD-dependent threonine 4-phosphate dehydrogenase (EC 1.1.1.262), encoded by 691336.3.1365_6.peg.